A KEGG organism pathway
Organism: Rhizobium etli CIAT 652 (Prokaryotes > Bacteria > Alphaproteobacteria > Rhizobium)
The steps and any description are KEGG's general ones. This genome's genes are matched to them by orthology.

## Reactions
Bromoxynil => 3,5-Dibromo-4-hydroxybenzamide. Bromoxynil + H2O <=> 3,5-Dibromo-4-hydroxybenzamide (R07780, EC 4.2.1.84). Catalysed by nitrile hydratase subunit alpha: nthA (RHECIAT_CH0002924); nitrile hydratase subunit beta: nthB (RHECIAT_CH0002923).
5-Fluoromuconolactone => 2-Maleylacetate. 5-Fluoromuconolactone + H2O <=> 2-Maleylacetate + Hydrofluoric acid (R08120, EC 3.1.1.45). Catalysed by carboxymethylenebutenolidase: RHECIAT_PA0000292.
4-Fluoromuconolactone => 2-Maleylacetate. 4-Fluoromuconolactone + H2O <=> 2-Maleylacetate + Hydrofluoric acid (R08121, EC 3.1.1.45). Catalysed by carboxymethylenebutenolidase: RHECIAT_PA0000292.

Name of this pathway: Fluorobenzoate degradation - Rhizobium etli CIAT 652
KEGG pathway rec00364
Class: Metabolism > Xenobiotics biodegradation and metabolism
